Result_H_sapiens_RECON1 (ankueken/SCC): CoA Catabolism
Organism: Homo sapiens
3 reactions and 3 genes.

reaction | equation | compartment | EC | gene rule | PMID
Pyrophasphatase (dephospho-CoA) | H2O + Dephospho-CoA → 2 H+ + AMP + Pantetheine 4'-phosphate | cytosol | 3.6.1.9 | - | -
Phosphatase (pan4p) | H2O + Pantetheine 4'-phosphate → Phosphate + Pantetheine | cytosol | 3.1.3.- | - | -
Hydrolase Class   RXN R02973 | H2O + Pantetheine → Cysam c + (R)-Pantothenate | cytosol | 3.5.1.92 | (VNN1 and VNN2 and VNN3P) or (VNN1 and VNN2 and VNN3P) or (VNN1 and VNN2 and VNN3P) or (VNN1 and VNN3P and VNN2) or (VNN2 and VNN1 and VNN3P) or (VNN1 and VNN3P and VNN2) | -